SRR9206099.asm1 (Gibbons-Lab/2021_microbiome_course_data): Transport, Inner Membrane (part 1 of 2)
Organism: an organism or community that the file does not name
185 reactions and 56 genes.
The model file names no subsystems; reactions are grouped by the subsystem or pathway that their identifiers have in BiGG, VMH, KEGG or MetaCyc, so a group may be only a fragment of its pathway.

- 1,2-Diacyl-sn-glycerol (ditetradecanoyl, n-C14:0) [periplasm] -> 1,2-Diacyl-sn-glycerol (ditetradecanoyl, n-C14:0) [cytosol]. 1,2 diacylglycerol transport via flipping (periplasm to cytoplasm, n-C14:0), no gene assigned.
- 1,2-Diacyl-sn-glycerol (dihexadecanoyl, n-C16:0) [periplasm] -> 1,2-Diacyl-sn-glycerol (dihexadecanoyl, n-C16:0) [cytosol]. 1,2 diacylglycerol transport via flipping (periplasm to cytoplasm, n-C16:0), no gene assigned.
- 1,2-Diacyl-sn-glycerol (dioctadecanoyl, n-C18:0) [periplasm] -> 1,2-Diacyl-sn-glycerol (dioctadecanoyl, n-C18:0) [cytosol]. 1,2 diacylglycerol transport via flipping (periplasm to cytoplasm, n-C18:0), no gene assigned.
- 1,2-Diacyl-sn-glycerol (dioctadec-11-enoyl, n-C18:1) [periplasm] -> 1,2-Diacyl-sn-glycerol (dioctadec-11-enoyl, n-C18:1) [cytosol]. 1,2 diacylglycerol transport via flipping (periplasm to cytoplasm, n-C18:1), no gene assigned.
- (R)-Propane-1,2-diol [periplasm] <-> (R)-Propane-1,2-diol [cytosol]. (R)-Propane-1,2-diol facilitated transport (periplasm), encoded by k141_112_47.
- (S)-Propane-1,2-diol [periplasm] <-> (S)-Propane-1,2-diol [cytosol]. (S)-Propane-1,2-diol facilitated transport (periplasm), encoded by k141_112_47.
- 1,4-alpha-D-glucan [periplasm] + ATP [cytosol] + H2O [cytosol] -> 1,4-alpha-D-glucan [cytosol] + ADP [cytosol] + H+ [cytosol] + Phosphate [cytosol]. 1,4-alpha-D-glucan transport via ABC system (periplasm), no gene assigned.
- 2,5-diketo-D-gluconate [periplasm] + H+ [periplasm] -> 2,5-diketo-D-gluconate [cytosol] + H+ [cytosol]. 2 5 diketo D gluconate transport via proton symport  reversible  periplasm, no gene assigned.
- 2-tetradec-7-enoyl-sn-glycerol 3-phosphate [periplasm] -> 2-tetradec-7-enoyl-sn-glycerol 3-phosphate [cytosol]. 2-Acyl-sn-glycero-3-phosphatidate (n-C14:1) transporter via facilitated diffusion (periplasm), no gene assigned.
- 2-hexadec-9-enoyl-sn-glycerol 3-phosphate [periplasm] -> 2-hexadec-9-enoyl-sn-glycerol 3-phosphate [cytosol]. 2-Acyl-sn-glycero-3-phosphatidate (n-C16:1) transporter via facilitated diffusion (periplasm), no gene assigned.
- 2-Acyl-sn-glycero-3-phosphoethanolamine (n-C12:0) [periplasm] -> 2-Acyl-sn-glycero-3-phosphoethanolamine (n-C12:0) [cytosol]. 2-Acyl-sn-glycero-3-phosphoethanolamine (n-C12:0) transporter via facilitated diffusion (periplasm), no gene assigned.
- 2-Acyl-sn-glycero-3-phosphoethanolamine (n-C14:0) [periplasm] -> 2-Acyl-sn-glycero-3-phosphoethanolamine (n-C14:0) [cytosol]. 2-Acyl-sn-glycero-3-phosphoethanolamine (n-C14:0) transporter via facilitated diffusion (periplasm), no gene assigned.
- 2-Acyl-sn-glycero-3-phosphoethanolamine (n-C14:1) [periplasm] -> 2-Acyl-sn-glycero-3-phosphoethanolamine (n-C14:1) [cytosol]. 2-Acyl-sn-glycero-3-phosphoethanolamine (n-C14:1) transporter via facilitated diffusion (periplasm), no gene assigned.
- 2-Acyl-sn-glycero-3-phosphoethanolamine (n-C16:0) [periplasm] -> 2-Acyl-sn-glycero-3-phosphoethanolamine (n-C16:0) [cytosol]. 2-Acyl-sn-glycero-3-phosphoethanolamine (n-C16:0) transporter via facilitated diffusion (periplasm), encoded by k141_137_74.
- 2-Acyl-sn-glycero-3-phosphoethanolamine (n-C16:1) [periplasm] -> 2-Acyl-sn-glycero-3-phosphoethanolamine (n-C16:1) [cytosol]. 2-Acyl-sn-glycero-3-phosphoethanolamine (n-C16:1) transporter via facilitated diffusion (periplasm), encoded by k141_137_74.
- 2-Acyl-sn-glycero-3-phosphoethanolamine (n-C18:0) [periplasm] -> 2-Acyl-sn-glycero-3-phosphoethanolamine (n-C18:0) [cytosol]. 2-Acyl-sn-glycero-3-phosphoethanolamine (n-C18:0) transporter via facilitated diffusion (periplasm), encoded by k141_137_74.
- 2-Acyl-sn-glycero-3-phosphoethanolamine (n-C18:1) [periplasm] -> 2-Acyl-sn-glycero-3-phosphoethanolamine (n-C18:1) [cytosol]. 2-Acyl-sn-glycero-3-phosphoethanolamine (n-C18:1) transporter via facilitated diffusion (periplasm), encoded by k141_137_74.
- 2-Acyl-sn-glycero-3-phosphoglycerol (n-C12:0) [periplasm] -> 2-Acyl-sn-glycero-3-phosphoglycerol (n-C12:0) [cytosol]. 2-Acyl-sn-glycero-3-phosphoglycerol (n-C12:0) transporter via facilitated diffusion (periplasm), no gene assigned.
- 2-Acyl-sn-glycero-3-phosphoglycerol (n-C14:0) [periplasm] -> 2-Acyl-sn-glycero-3-phosphoglycerol (n-C14:0) [cytosol]. 2-Acyl-sn-glycero-3-phosphoglycerol (n-C14:0) transporter via facilitated diffusion (periplasm), no gene assigned.
- 2-Acyl-sn-glycero-3-phosphoglycerol (n-C14:1) [periplasm] -> 2-Acyl-sn-glycero-3-phosphoglycerol (n-C14:1) [cytosol]. 2-Acyl-sn-glycero-3-phosphoglycerol (n-C14:1) transporter via facilitated diffusion (periplasm), no gene assigned.
- 2-Acyl-sn-glycero-3-phosphoglycerol (n-C16:0) [periplasm] -> 2-Acyl-sn-glycero-3-phosphoglycerol (n-C16:0) [cytosol]. 2-Acyl-sn-glycero-3-phosphoglycerol (n-C16:0) transporter via facilitated diffusion (periplasm), encoded by k141_137_74.
- 2-Acyl-sn-glycero-3-phosphoglycerol (n-C16:1) [periplasm] -> 2-Acyl-sn-glycero-3-phosphoglycerol (n-C16:1) [cytosol]. 2-Acyl-sn-glycero-3-phosphoglycerol (n-C16:1) transporter via facilitated diffusion (periplasm), encoded by k141_137_74.
- 2-Acyl-sn-glycero-3-phosphoglycerol (n-C18:0) [periplasm] -> 2-Acyl-sn-glycero-3-phosphoglycerol (n-C18:0) [cytosol]. 2-Acyl-sn-glycero-3-phosphoglycerol (n-C18:0) transporter via facilitated diffusion (periplasm), encoded by k141_137_74.
- 2-Acyl-sn-glycero-3-phosphoglycerol (n-C18:1) [periplasm] -> 2-Acyl-sn-glycero-3-phosphoglycerol (n-C18:1) [cytosol]. 2-Acyl-sn-glycero-3-phosphoglycerol (n-C18:1) transporter via facilitated diffusion (periplasm), encoded by k141_137_74.
- D-Glycerate 2-phosphate [periplasm] + Phosphate [cytosol] -> D-Glycerate 2-phosphate [cytosol] + Phosphate [periplasm]. D Glycerate 2 phosphate phosphate antiporter periplasm, encoded by k141_33_19.
- 3-Phospho-D-glycerate [periplasm] + Phosphate [cytosol] -> 3-Phospho-D-glycerate [cytosol] + Phosphate [periplasm]. 3 Phospho D glycerate phosphate antiporter periplasm, encoded by k141_33_19.
- 4 Oxopentanoate [periplasm] + Sodium [periplasm] -> 4 Oxopentanoate [cytosol] + Sodium [cytosol]. 4 Oxopentanoate transport via Na symport, no gene assigned.
- Adenosine [periplasm] + H+ [periplasm] -> Adenosine [cytosol] + H+ [cytosol]. Adenosine transport in via proton symport (periplasm), encoded by k141_14_59.
- D-Alanyl-D-alanine [periplasm] + ATP [cytosol] + H2O [cytosol] -> ADP [cytosol] + D-Alanyl-D-alanine [cytosol] + H+ [cytosol] + Phosphate [cytosol]. D-alanyl-D-alanine (DalaDala) transport via ABC system (periplasm), encoded by k141_60_15.
- Ampicillin [periplasm] -> Ampicillin [cytosol]. Ampicilin transport  periplasm, no gene assigned.
- Agmatine [cytosol] + L-Arginine [periplasm] <-> Agmatine [periplasm] + L-Arginine [cytosol]. Arginine/agmatine antiport (periplasm), no gene assigned.
- L-Arginine [periplasm] + ATP [cytosol] + H2O [cytosol] -> ADP [cytosol] + L-Arginine [cytosol] + H+ [cytosol] + Phosphate [cytosol]. L-arginine transport via ABC system (periplasm) (EC 3.6.3.21), encoded by k141_19_59 or k141_27_121.
- L-Aspartate [periplasm] + ATP [cytosol] + H2O [cytosol] -> ADP [cytosol] + L-Aspartate [cytosol] + H+ [cytosol] + Phosphate [cytosol]. L-aspartate transport via ABC system (periplasm) (EC 3.6.3.21), encoded by k141_145_29 or k141_19_59 or k141_27_121.
- L-Aspartate [periplasm] <-> L-Aspartate [cytosol]. L-aspartate uptake via facillitated diffusion, encoded by k141_138_24.
- ATP [cytosol] + Calcium [periplasm] + H2O [cytosol] -> ADP [cytosol] + Calcium [cytosol] + H+ [cytosol] + Phosphate [cytosol]. Calcium transport via ABC system (periplasm) (EC 3.6.3.8), encoded by k141_24_33.
- Cadmium [cytosol] + H+ [periplasm] + Potassium [periplasm] -> Cadmium [periplasm] + H+ [cytosol] + Potassium [cytosol]. Cadmium (Cd+2) transport out via proton antiport (periplasm), encoded by k141_103_72 or k141_149_6 or (k141_103_72 and k141_70_135) or (k141_149_6 and k141_70_135).
- ATP [cytosol] + Cys Gly [periplasm] + H2O [cytosol] -> ADP [cytosol] + Cys Gly [cytosol] + H+ [cytosol] + Phosphate [cytosol]. L-Cysteinylglycine (Cys-Gly) transport via ABC system (periplasm), encoded by k141_60_15.
- ATP [cytosol] + Choline [periplasm] + H2O [cytosol] -> ADP [cytosol] + Choline [cytosol] + H+ [cytosol] + Phosphate [cytosol]. Choline transport via ABC system (periplasm), encoded by k141_27_121 or k141_96_20.
- Chloramphenicol [periplasm] -> Chloramphenicol [cytosol]. Chloramphenicol transport via diffusion  periplasm to cytosol, no gene assigned.
- CO2 [periplasm] <-> CO2 [cytosol]. CO2 transporter via diffusion (periplasm), spontaneous (no gene).
- Co2+ [cytosol] + H+ [periplasm] + Potassium [periplasm] -> Co2+ [periplasm] + H+ [cytosol] + Potassium [cytosol]. Cobalt transport out via proton antiporter (periplasm), encoded by k141_103_72 or k141_149_6 or (k141_103_72 and k141_70_135) or (k141_149_6 and k141_70_135).
- ATP [cytosol] + L-Carnitine [periplasm] + H2O [cytosol] -> ADP [cytosol] + L-Carnitine [cytosol] + H+ [cytosol] + Phosphate [cytosol]. L-carnitine transport via ABC system (periplasm), encoded by k141_96_20.
- ATP [cytosol] + Copper [periplasm] + H2O [cytosol] -> ADP [cytosol] + Copper [cytosol] + H+ [cytosol] + Phosphate [cytosol]. Copper transport via ABC system (periplasm) (EC 3.6.3.4), encoded by k141_44_11 or (k141_45_7 and k141_58_34).
- Cytidine [periplasm] + H+ [periplasm] -> Cytidine [cytosol] + H+ [cytosol]. Cytidine transport in via proton symport (periplasm), encoded by k141_14_59.
- Deoxyadenosine [periplasm] + H+ [periplasm] -> Deoxyadenosine [cytosol] + H+ [cytosol]. Deoxyadenosine transport in via proton symport (periplasm), encoded by k141_14_59.
- D-Alanine [periplasm] + ATP [cytosol] + H2O [cytosol] -> ADP [cytosol] + D-Alanine [cytosol] + H+ [cytosol] + Phosphate [cytosol]. D-alanine transport via ABC peptide transporter, encoded by k141_126_30 and k141_33_26.
- Deoxycytidine [periplasm] + H+ [periplasm] -> Deoxycytidine [cytosol] + H+ [cytosol]. Deoxycytidine transport in via proton symport (periplasm), encoded by k141_14_59.
- Deoxyguanosine [periplasm] + H+ [periplasm] -> Deoxyguanosine [cytosol] + H+ [cytosol]. Deoxyguanosine transport in via proton symport (periplasm), encoded by k141_14_59.
- Deoxyinosine [periplasm] + H+ [periplasm] -> Deoxyinosine [cytosol] + H+ [cytosol]. Deoxyinosine transport in via proton symport (periplasm), encoded by k141_14_59.
- Deoxyuridine [periplasm] + H+ [periplasm] -> Deoxyuridine [cytosol] + H+ [cytosol]. Deoxyuridine transport in via proton symport (periplasm), encoded by k141_14_59.
- D-Fructose 6-phosphate [periplasm] + 2 Phosphate [cytosol] -> D-Fructose 6-phosphate [cytosol] + 2 Phosphate [periplasm]. Fructose-6-phosphate transport via phosphate antiport (periplasm), encoded by k141_33_19.
- ATP [cytosol] + Coenzyme A [cytosol] + H+ [periplasm] + Pentanoate [periplasm] -> AMP [cytosol] + H+ [cytosol] + Diphosphate [cytosol] + Pentanoyl-CoA [cytosol]. Fatty-acid--CoA ligase (pentanoate / valerate transport via vectoral Co-A coupling), encoded by k141_24_74.
- Formaldehyde [periplasm] <-> Formaldehyde [cytosol]. Formaldehyde transport via diffusion (periplasm), spontaneous (no gene).
- Iron (Fe3+) [periplasm] + GTP [cytosol] + H2O [cytosol] -> Iron (Fe3+) [cytosol] + GDP [cytosol] + H+ [cytosol] + Phosphate [cytosol]. Iron (III) transport via ABC system (GTP) (periplasm), encoded by k141_27_111.
- ATP [cytosol] + Enterochelin [cytosol] + H2O [cytosol] -> ADP [cytosol] + Enterochelin [periplasm] + H+ [cytosol] + Phosphate [cytosol]. Enterochelin transport2 via ABC system periplasm, encoded by k141_33_109.
- Fumarate [periplasm] <-> Fumarate [cytosol]. Fumarate transport via diffusion in (periplasm), encoded by k141_138_24.
- D-Glucose 6-phosphate [periplasm] + 2 Phosphate [cytosol] -> D-Glucose 6-phosphate [cytosol] + 2 Phosphate [periplasm]. Glucose-6-phosphate transport via phosphate antiport (periplasm), encoded by k141_33_19.
- D-Galactose [periplasm] + H+ [periplasm] -> D-Galactose [cytosol] + H+ [cytosol]. D-galactose transport in via proton symport (periplasm), encoded by k141_79_28.
- D-Glucosamine 6-phosphate [periplasm] + 2 Phosphate [cytosol] -> D-Glucosamine 6-phosphate [cytosol] + 2 Phosphate [periplasm]. D-Glucosamine 6-phosphate transport via phosphate antiport (periplasm), encoded by k141_33_19.
- D-Glucuronate [periplasm] + H+ [periplasm] -> D-Glucuronate [cytosol] + H+ [cytosol]. D-glucuronate transport via proton symport, reversible (periplasm), encoded by k141_137_93.
- D-Glucose [periplasm] + H+ [periplasm] -> D-Glucose [cytosol] + H+ [cytosol]. D-glucose transport in via proton symport (periplasm), encoded by k141_79_28.
- ATP [cytosol] + L-Glutamine [periplasm] + H2O [cytosol] -> ADP [cytosol] + L-Glutamine [cytosol] + H+ [cytosol] + Phosphate [cytosol]. L-glutamine transport via ABC system (periplasm) (EC 3.6.3.21), encoded by k141_19_59 or k141_27_121 or k141_96_115.
- ATP [cytosol] + L-Glutamate [periplasm] + H2O [cytosol] -> ADP [cytosol] + L-Glutamate [cytosol] + H+ [cytosol] + Phosphate [cytosol]. L-glutamate transport via ABC system (periplasm) (EC 3.6.3.21), encoded by k141_145_29 or k141_19_59 or k141_27_121.
- D-Glyceraldehyde [periplasm] <-> D-Glyceraldehyde [cytosol]. Glyceraldehyde facilitated diffusion (periplasm), encoded by k141_112_47 or k141_12_2.
- Glycerol 3-phosphate [periplasm] + Phosphate [cytosol] -> Glycerol 3-phosphate [cytosol] + Phosphate [periplasm]. Glycerol-3-phosphate : phosphate antiporter (periplasm), encoded by k141_33_19.
- Glycerol [cytosol] <-> Glycerol [periplasm]. Glycerol transport via channel (periplasm), encoded by k141_112_47 or k141_12_2 (can also be spontaneous).
- Guanosine [periplasm] + H+ [periplasm] -> Guanosine [cytosol] + H+ [cytosol]. Guanosine transport in via proton symport (periplasm), encoded by k141_14_59.
- ATP [cytosol] + Reduced glutathione [cytosol] + H2O [cytosol] -> ADP [cytosol] + Reduced glutathione [periplasm] + H+ [cytosol] + Phosphate [cytosol]. Glutathione export via ABC system (cytoplasm to periplasm), encoded by k141_27_7 or k141_33_109 or (k141_27_5 and k141_27_7).
- H2O [periplasm] <-> H2O [cytosol]. H2O transport via diffusion (periplasm), encoded by k141_112_47 or k141_12_2 (can also be spontaneous).
- Hydrogen [periplasm] <-> Hydrogen [cytosol]. Hydrogen transport diffusion (periplasm), spontaneous (no gene).
- ATP [cytosol] + H2O [cytosol] + L-Histidine [periplasm] -> ADP [cytosol] + H+ [cytosol] + L-Histidine [cytosol] + Phosphate [cytosol]. L-histidine transport via ABC system (periplasm) (EC 3.6.3.21), encoded by k141_126_30 or k141_19_59.
- ATP [cytosol] + H2O [cytosol] + L-Isoleucine [periplasm] -> ADP [cytosol] + H+ [cytosol] + L-Isoleucine [cytosol] + Phosphate [cytosol]. L-isoleucine transport via ABC system (periplasm), encoded by k141_126_30 or k141_19_59 or k141_96_20 or (k141_126_30 and k141_33_26) or (k141_126_30 and k141_43_27) or (k141_126_30 and k141_45_33) or (k141_43_26 and k141_45_33).
- H+ [periplasm] + Indole [periplasm] -> H+ [cytosol] + Indole [cytosol]. Indole transport via proton symport, irreversible (periplasm), encoded by k141_27_108 or k141_43_47 or (k141_149_6 and k141_27_108) or (k141_149_6 and k141_43_47).
- H+ [periplasm] + Inosine [periplasm] -> H+ [cytosol] + Inosine [cytosol]. Inosine transport in via proton symport (periplasm), encoded by k141_14_59.
- H+ [periplasm] + Lactose [cytosol] -> H+ [cytosol] + Lactose [periplasm]. Lactose transport via proton aniport (periplasm), encoded by k141_19_68.
- ATP [cytosol] + H2O [cytosol] + L-Leucine [periplasm] -> ADP [cytosol] + H+ [cytosol] + L-Leucine [cytosol] + Phosphate [cytosol]. L-leucine transport via ABC system (periplasm), encoded by k141_126_30 or k141_19_59 or k141_96_20 or (k141_126_30 and k141_33_26) or (k141_126_30 and k141_43_27) or (k141_126_30 and k141_45_33) or (k141_43_26 and k141_45_33).
- ATP [cytosol] + H2O [cytosol] + L-Lysine [periplasm] -> ADP [cytosol] + H+ [cytosol] + L-Lysine [cytosol] + Phosphate [cytosol]. L-lysine transport via ABC system (periplasm) (EC 3.6.3.21), encoded by k141_19_59.
- H+ [periplasm] + L-Lyxose [periplasm] -> H+ [cytosol] + L-Lyxose [cytosol]. L-Lyxose transport via proton symport (periplasm), encoded by k141_137_131.
- ATP [cytosol] + H2O [cytosol] + Maltohexaose [periplasm] -> ADP [cytosol] + H+ [cytosol] + Maltohexaose [cytosol] + Phosphate [cytosol]. Maltohexaose transport via ABC system (periplasm), no gene assigned.
- D-Mannose 6-phosphate [periplasm] + 2 Phosphate [cytosol] -> D-Mannose 6-phosphate [cytosol] + 2 Phosphate [periplasm]. Mannose-6-phosphate transport via phosphate antiport (periplasm), encoded by k141_33_19.
- Methanol [periplasm] <-> Methanol [cytosol]. Methanol reversible transport via diffusion (periplasm), spontaneous (no gene).
- H+ [periplasm] + 1-O-methyl-Beta-D-glucuronate [periplasm] -> H+ [cytosol] + 1-O-methyl-Beta-D-glucuronate [cytosol]. 1-O-methyl-Beta-D-glucuronate transport via proton symport (periplasm), encoded by k141_70_30.
- ATP [cytosol] + H2O [cytosol] + L-Methionine [periplasm] -> ADP [cytosol] + H+ [cytosol] + L-Methionine [cytosol] + Phosphate [cytosol]. L-methionine transport via ABC system (periplasm), encoded by k141_103_26 or k141_19_59 or k141_96_115.
- H+ [periplasm] + Magnesium [periplasm] -> H+ [cytosol] + Magnesium [cytosol]. Magnesium transport in via proton symport (periplasm), encoded by k141_96_65.
- H+ [periplasm] + Manganese [periplasm] -> H+ [cytosol] + Manganese [cytosol]. Manganese (Mn+2) transport in via proton symport (periplasm), encoded by k141_45_7 or k141_81_8.
- M-Xylene [periplasm] <-> M-Xylene [cytosol]. Passive diffusion, no gene assigned.
- H+ [periplasm] + Ammonium [cytosol] -> H+ [cytosol] + Ammonium [periplasm]. Ammonia transport out via proton antiport, encoded by k141_145_14.
- H+ [periplasm] + Potassium [periplasm] + Nickel [cytosol] -> H+ [cytosol] + Potassium [cytosol] + Nickel [periplasm]. Nickel transport out via antiport (periplasm), encoded by k141_103_72 or k141_149_6 or (k141_103_72 and k141_70_135) or (k141_149_6 and k141_70_135).
- NMN [periplasm] -> NMN [cytosol]. NMN permease (periplasm), encoded by k141_138_26.
- ATP [cytosol] + H2O [cytosol] + 1,2-didodecanoyl-sn-glycerol 3-phosphate [cytosol] -> ADP [cytosol] + H+ [cytosol] + 1,2-didodecanoyl-sn-glycerol 3-phosphate [periplasm] + Phosphate [cytosol]. Phosphatidate transport via ABC system (n-C12:0, periplasm), encoded by k141_33_109.
- ATP [cytosol] + H2O [cytosol] + 1,2-ditetradecanoyl-sn-glycerol 3-phosphate [cytosol] -> ADP [cytosol] + H+ [cytosol] + 1,2-ditetradecanoyl-sn-glycerol 3-phosphate [periplasm] + Phosphate [cytosol]. Phosphatidate transport via ABC system (n-C14:0, periplasm), encoded by k141_33_109.
- ATP [cytosol] + H2O [cytosol] + 1,2-ditetradec-7-enoyl-sn-glycerol 3-phosphate [cytosol] -> ADP [cytosol] + H+ [cytosol] + 1,2-ditetradec-7-enoyl-sn-glycerol 3-phosphate [periplasm] + Phosphate [cytosol]. Phosphatidate transport via ABC system (n-C14:1, periplasm), encoded by k141_33_109.
- ATP [cytosol] + H2O [cytosol] + 1,2-dihexadecanoyl-sn-glycerol 3-phosphate [cytosol] -> ADP [cytosol] + H+ [cytosol] + 1,2-dihexadecanoyl-sn-glycerol 3-phosphate [periplasm] + Phosphate [cytosol]. Phosphatidate transport via ABC system (n-C16:0, periplasm), encoded by k141_33_109.
- ATP [cytosol] + H2O [cytosol] + 1,2-dihexadec-9-enoyl-sn-glycerol 3-phosphate [cytosol] -> ADP [cytosol] + H+ [cytosol] + 1,2-dihexadec-9-enoyl-sn-glycerol 3-phosphate [periplasm] + Phosphate [cytosol]. Phosphatidate transport via ABC system (n-C16:1, periplasm), encoded by k141_33_109.
- ATP [cytosol] + H2O [cytosol] + 1,2-dioctadecanoyl-sn-glycerol 3-phosphate [cytosol] -> ADP [cytosol] + H+ [cytosol] + 1,2-dioctadecanoyl-sn-glycerol 3-phosphate [periplasm] + Phosphate [cytosol]. Phosphatidate transport via ABC system (n-C18:0, periplasm), encoded by k141_33_109.
- ATP [cytosol] + H2O [cytosol] + 1,2-dioctadec-11-enoyl-sn-glycerol 3-phosphate [cytosol] -> ADP [cytosol] + H+ [cytosol] + 1,2-dioctadec-11-enoyl-sn-glycerol 3-phosphate [periplasm] + Phosphate [cytosol]. Phosphatidate transport via ABC system (n-C18:1, periplasm), encoded by k141_33_109.